Vitamin B12 metabolism in Staphylococcus cohnii hu-01
Subsystem of AGORA 1.03 Staphylococcus cohnii hu-01, a genome-scale metabolic model of Staphylococcus cohnii hu-01. It holds 13 reactions and 8 genes.

- ATP + Cobinamide + H+ <=> Adenosyl cobinamide + triphosphate(5-) in the cytosol. Cobinamide adenyltransferase (EC 2.5.1.17), encoded by g.213837.CDS.2777.
- Adenosyl cobinamide + ATP => Adenosyl cobinamide phosphate + ADP + H+ in the cytosol. Adenosyl cobinamide kinase (EC 2.7.1.156), encoded by unknown gene.
- Adenosyl cobinamide phosphate + GTP + H+ => Adenosine-GDP-cobinamide + Diphosphate in the cytosol. Adenosyl cobinamide phosphate guanyltransferase (EC 2.7.7.62), encoded by unknown gene.
- Adenosine-GDP-cobinamide + N1-(alpha-D-ribosyl)-5,6-dimethylbenzimidazole => Adenosylcobalamin + GMP + H+ in the cytosol. Adenosylcobalamin 5-phosphate synthase (EC 2.7.8.26), encoded by unknown gene.
- S-Adenosyl-L-methionine + cobalt-precorrin 5 + H2O => acetaldehyde + S-Adenosyl-L-homocysteine + cobalt-precorrin 6 + H+ in the cytosol. precorrin-5 C1-methyltransferase (EC 2.1.1.-), encoded by g.213837.CDS.5051.
- S-Adenosyl-L-methionine + Precorrin 1 <=> S-Adenosyl-L-homocysteine + dihydrosirohydrochlorin in the cytosol. S adenosyl L methionine precorrin 1 C methyltransferase, encoded by g.213837.CDS.4926 or g.213837.CDS.3836.
- S-Adenosyl-L-methionine + Uroporphyrinogen III <=> S-Adenosyl-L-homocysteine + H+ + Precorrin 1 in the cytosol. S adenosyl L methionine uroporphyrinogen III C methyltransferase, encoded by g.213837.CDS.4926 or g.213837.CDS.3836.
- dihydrosirohydrochlorin + NAD+ => H+ + NADH + sirohydrochlorin in the cytosol. sirohydrochlorin dehydrogenase (NAD) (EC 1.3.1.76), encoded by unknown gene.
- Fe2+ + sirohydrochlorin => 3 H+ + Siroheme in the cytosol. sirohydrochlorin ferrochelatase (EC 4.99.1.4), encoded by g.213837.CDS.4791 or g.213837.CDS.3026.
- cobalt-precorrin 5 + H2O => acetaldehyde + Cobalt-precorrin-5b + H+ in the cytosol. Precorrin-5 C1-methyltransferase, step 1, encoded by g.213837.CDS.2482.
- 2 S-Adenosyl-L-methionine + Coproporphyrinogen III => 2 CO2 + 2 5-Deoxyadenosine + 2 L-methionine + Protoporphyrinogen IX in the cytosol. Oxygen Independent coproporphyrinogen-III oxidase (EC 1.3.98.3, 1.3.99.22), encoded by g.213837.CDS.1247.
- ATP + Cob(I)yrinate a,c diamide + H+ => Adenosyl cobyrinate diamide + triphosphate(5-) in the cytosol. cob(I)yrinic acid a,c-diamide adenosyltransferase (EC 2.5.1.17), encoded by g.213837.CDS.2777.
- N1-(5-Phospho-alpha-D-ribosyl)-5,6-dimethylbenzimidazole + H2O => phosphate + N1-(alpha-D-ribosyl)-5,6-dimethylbenzimidazole in the cytosol. alpha-ribazole 5-phosphate phosphatase (EC 3.1.3.73), encoded by unknown gene.

Genes: g.213837.CDS.2777, g.213837.CDS.5051, g.213837.CDS.2482, g.213837.CDS.1247, g.213837.CDS.4926, g.213837.CDS.3836, g.213837.CDS.4791, g.213837.CDS.3026